L_lactis_310 (DriesClose/Validation-PaRMMoSaHN): chitin degradation to ethanol
Organism: an organism or community that the file does not name
5 reactions and 2 genes.

- NAD + L-Malate -> CO2 + Pyruvate + NADH in the cytosol. (S)-malate:NAD+ oxidoreductase (decarboxylating) (EC 1.1.1.38), encoded by MAHDIM_05675. KEGG R00214; MetaNetX MNXR101446.
- H+ + Oxaloacetate -> CO2 + Pyruvate in the cytosol. oxaloacetate carboxy-lyase (pyruvate-forming) (EC 1.1.1.38), encoded by MAHDIM_03765. KEGG R00217; MetaNetX MNXR102097.
- ATP + CoA + Acetate -> PPi + H+ + AMP + Acetyl-CoA in the cytosol. Acetate:CoA ligase (AMP-forming) (EC 6.2.1.1), no gene assigned. KEGG R00235; MetaNetX MNXR95413.
- ATP + Acetate -> PPi + Acetyl adenylate in the cytosol. ATP:acetate adenylyltransferase (EC 6.2.1.1), no gene assigned. KEGG R00316; MetaNetX MNXR105307.
- CoA + Acetyl adenylate -> H+ + AMP + Acetyl-CoA in the cytosol. acetyl adenylate:CoA acetyltransferase (EC 6.2.1.1), no gene assigned. KEGG R00236; MetaNetX MNXR105304.